One subsystem of Path2Models BMID000000141601, a genome-scale metabolic model of Fluviicola taffensis (strain DSM 16823 / RW262 / RW262): 1 reaction and 4 genes.
The model assigns no subsystems; reactions are grouped by the KEGG pathway of their KEGG reaction, so a group may be only a fragment of its pathway. Arrows are two-way because the pipeline did not curate directions.

- H(+) + malonyl-CoA(5-) + ADP + phosphate ⇌ acetyl-CoA(4-) + ATP + bicarbonate in the intracellular. Acetyl-CoA:carbon-dioxide ligase (ADP-forming) (EC 6.4.1.2), encoded by Fluta_0608 or Fluta_1252 or Fluta_1253 or Fluta_2371.

Subsystem: Tetracycline biosynthesis